Cardiolipin Biosynthesis CL(20:4(5Z,8Z,11Z,14Z)/18:2(9Z,12Z)/22:5(4Z,7Z,10Z,13Z,16Z)/20:4(5Z,8Z,11Z,14Z)) (SMP0079882, PW080898)

Organism: Bos taurus
Category: Metabolic

Description
Cardiolipin (CL) is an important component of the inner mitochondrial membrane where it constitutes about 20% of the total lipid composition. It is essential for the optimal function of numerous enzymes that are involved in mitochondrial energy metabolism. (Wikipedia) Cardiolipin biosynthesis occurs mainly in the mitochondria, but there also exists an alternative synthesis route for CDP-diacylglycerol that takes place in the endoplasmic reticulum. This second route may supplement this pathway. All membrane-localized enzymes are coloured dark green in the image. First, dihydroxyacetone phosphate (or glycerone phosphate) from glycolysis is used by the cytosolic enzyme glycerol-3-phosphate dehydrogenase [NAD(+)] to synthesize sn-glycerol 3-phosphate. Second, the mitochondrial outer membrane enzyme glycerol-3-phosphate acyltransferase esterifies an acyl-group to the sn-1 position of sn-glycerol 3-phosphate to form 1-acyl-sn-glycerol 3-phosphate (lysophosphatidic acid or LPA). Third, the enzyme 1-acyl-sn-glycerol-3-phosphate acyltransferase converts LPA into phosphatidic acid (PA or 1,2-diacyl-sn-glycerol 3-phosphate) by esterifying an acyl-group to the sn-2 position of the glycerol backbone. PA is then transferred to the inner mitochondrial membrane to continue cardiolipin synthesis. Fourth, magnesium-dependent phosphatidate cytidylyltransferase catalyzes the conversion of PA into CDP-diacylglycerol. Fifth, CDP-diacylglycerol--glycerol-3-phosphate 3-phosphatidyltransferase synthesizes phosphatidylglycerophosphate (PGP). Sixth, phosphatidylglycerophosphatase and protein-tyrosine phosphatase dephosphorylates PGP to form phosphatidylglycerol (PG). Last, cardiolipin synthase catalyzes the synthesis of cardiolipin by transferring a phosphatidyl group from a second CDP-diacylglycerol to PG. It requires a divalent metal cation cofactor.

Reactions and transport
1. NADH + Dihydroxyacetone phosphate + Hydrogen Ion => NAD + Glycerol 3-phosphate; enzyme: Glycerol-3-phosphate dehydrogenase [NAD(+)], cytoplasmic (GPD1)
2. Arachidonyl-CoA + Glycerol 3-phosphate => Coenzyme A + LPA(20:4(5Z,8Z,11Z,14Z)/0:0); enzyme: Dihydroxyacetone phosphate acyltransferase (GNPAT)
3. Linoleoyl-CoA + LPA(20:4(5Z,8Z,11Z,14Z)/0:0) => PA(20:4(5Z,8Z,11Z,14Z)/18:2(9Z,12Z)) + Coenzyme A; enzyme: 1-acyl-sn-glycerol-3-phosphate acyltransferase delta (AGPAT4)
4. Transport: PA(20:4(5Z,8Z,11Z,14Z)/18:2(9Z,12Z)) [Mitochondrial Outer Membrane] => PA(20:4(5Z,8Z,11Z,14Z)/18:2(9Z,12Z)) [Mitochondrial Inner Membrane]
5. PA(20:4(5Z,8Z,11Z,14Z)/18:2(9Z,12Z)) + Cytidine triphosphate => CDP-DG(20:4(5Z,8Z,11Z,14Z)/18:2(9Z,12Z)) + Pyrophosphate; enzyme: Phosphatidate cytidylyltransferase 2 (CDS2); EC 2.7.7.41
6. CDP-DG(20:4(5Z,8Z,11Z,14Z)/18:2(9Z,12Z)) + Glycerol 3-phosphate => Cytidine monophosphate + PGP(20:4(5Z,8Z,11Z,14Z)/18:2(9Z,12Z)); enzyme: CDP-diacylglycerol--glycerol-3-phosphate 3-phosphatidyltransferase, mitochondrial (PGS1); EC 2.7.8.5
7. Water + PGP(20:4(5Z,8Z,11Z,14Z)/18:2(9Z,12Z)) => PG(20:4(5Z,8Z,11Z,14Z)/18:2(9Z,12Z)) + Phosphate; enzyme: Protein tyrosine phosphatase, mitochondrial 1 (PTPMT1)
8. PG(20:4(5Z,8Z,11Z,14Z)/18:2(9Z,12Z)) + CDP-DG(22:5(4Z,7Z,10Z,13Z,16Z)/20:4(5Z,8Z,11Z,14Z)) => Cytidine monophosphate + CL(20:4(5Z,8Z,11Z,14Z)/18:2(9Z,12Z)/22:5(4Z,7Z,10Z,13Z,16Z)/20:4(5Z,8Z,11Z,14Z)); enzyme: CRLS1 protein (CRLS1)

Linked pathways
Glycolysis via Dihydroxyacetone phosphate

Proteins
Glycerol-3-phosphate dehydrogenase [NAD(+)], cytoplasmic (GPD1, Q5EA88); Phosphatidate cytidylyltransferase 2 (CDS2, A0JNC1); Dihydroxyacetone phosphate acyltransferase (GNPAT, A4IF87); CDP-diacylglycerol--glycerol-3-phosphate 3-phosphatidyltransferase, mitochondrial (PGS1, Q2KJ28); CRLS1 protein (CRLS1, A5PJS7); Protein tyrosine phosphatase, mitochondrial 1 (PTPMT1, Q2NKZ7); 1-acyl-sn-glycerol-3-phosphate acyltransferase delta (AGPAT4, Q5E9R2)

Metabolites
Arachidonyl-CoA; CDP-DG(20:4(5Z,8Z,11Z,14Z)/18:2(9Z,12Z)); CDP-DG(22:5(4Z,7Z,10Z,13Z,16Z)/20:4(5Z,8Z,11Z,14Z)); CL(20:4(5Z,8Z,11Z,14Z)/18:2(9Z,12Z)/22:5(4Z,7Z,10Z,13Z,16Z)/20:4(5Z,8Z,11Z,14Z)); Coenzyme A; Cytidine monophosphate; Cytidine triphosphate; Dihydroxyacetone phosphate; Glycerol 3-phosphate; Hydrogen Ion; LPA(20:4(5Z,8Z,11Z,14Z)/0:0); Linoleoyl-CoA; NAD; NADH; PA(20:4(5Z,8Z,11Z,14Z)/18:2(9Z,12Z)); PG(20:4(5Z,8Z,11Z,14Z)/18:2(9Z,12Z)); PGP(20:4(5Z,8Z,11Z,14Z)/18:2(9Z,12Z)); Phosphate; Pyrophosphate; Water